A KEGG organism pathway
Organism: Microbacterium sp. che218 (Prokaryotes > Bacteria > Actinomycetota > Microbacterium)
Derived from the reference map by orthology, which does not show that the pathway is active here.
Only part of this genome's gene assignments is listed here.

Reactions:
  3,4-Dihydroxybenzoate => 3-Carboxy-cis,cis-muconate. 3,4-Dihydroxybenzoate + Oxygen <=> 3-Carboxy-cis,cis-muconate (R01631, EC 1.13.11.3). Catalysed by protocatechuate 3,4-dioxygenase, alpha subunit: pcaG (CHE218_22200); protocatechuate 3,4-dioxygenase, beta subunit: pcaH (CHE218_22190).
  3-Carboxy-cis,cis-muconate => 2-Carboxy-2,5-dihydro-5-oxofuran-2-acetate. 2-Carboxy-2,5-dihydro-5-oxofuran-2-acetate <=> 3-Carboxy-cis,cis-muconate (R03307, EC 5.5.1.2). Catalysed by 3-carboxy-cis,cis-muconate cycloisomerase: pcaB (CHE218_22210).
  2-Carboxy-2,5-dihydro-5-oxofuran-2-acetate <=> 2-Oxo-2,3-dihydrofuran-5-acetate. 2-Carboxy-2,5-dihydro-5-oxofuran-2-acetate <=> 2-Oxo-2,3-dihydrofuran-5-acetate + CO2 (R03470, EC 4.1.1.44). Catalysed by 4-carboxymuconolactone decarboxylase: pcaC (CHE218_22230).

Name of this pathway: Benzoate degradation - Microbacterium sp. che218
KEGG pathway micm00362
Class: Metabolism > Xenobiotics biodegradation and metabolism
